One subsystem of 1797112.0 (lanl/friendlyNets), a genome-scale metabolic model of Olsenella sp. kh2p3: 3 reactions and 1 gene.
The model file names no subsystems; reactions are grouped by the subsystem or pathway that their identifiers have in BiGG, VMH, KEGG or MetaCyc, so a group may be only a fragment of its pathway.

- 3-phosphoadenylylsulfate + trdrd → Adenosine 3-5-bisphosphate + H+ + Sulfite + trdox in the cytosol. adenosine 3',5'-bisphosphate,sulfite:oxidized-thioredoxin oxidoreductase (3'-phosphoadenosine-5'-phosphosulfate -forming) (EC 1.8.4.8), encoded by MCR5393197.1.
- 2 Cytochrome c3+ + H2S → H+ + S + 2 Cytochrome c2+ in the cytosol. hydrogen-sulfide:flavocytochrome c oxidoreductase (EC 1.8.2.3), no gene assigned.
- 5 H2O + 8 Cytochrome c3+ + H2S2O3 → 2 Sulfate + 11 H+ + 8 Cytochrome c2+ in the cytosol. rxn40040_c0, no gene assigned.

Subsystem: Sulfur metabolism